One subsystem of SRR9220057.asm1 (Gibbons-Lab/2021_microbiome_course_data), a genome-scale metabolic model of an organism or community that the file does not name: 5 reactions and 9 genes.
The model file names no subsystems; reactions are grouped by the subsystem or pathway that their identifiers have in BiGG, VMH, KEGG or MetaCyc, so a group may be only a fragment of its pathway.

reaction | equation | compartment | EC | gene rule | PMID
HPA permease | 3 Hydroxyphenylacetic acid C8H8O3 [periplasm] + H+ [periplasm] => 3 Hydroxyphenylacetic acid C8H8O3 [cytosol] + H+ [cytosol] | several | - | k141_1980_1 | -
HPA monooxygenase | 3 Hydroxyphenylacetic acid C8H8O3 + H+ + NADH + O2 => 3-4-Dihydroxyphenylacetate + H2O + NAD+ | cytosol | 1.14.13.3, 1.14.14.9 | k141_2606_128 | -
Aldehyde dehydrogenase  4 hydroxyphenylacetaldehyde  NAD | 4-Hydroxyphenylacetaldehyde + H2O + NAD+ <=> 4-Hydroxyphenylacetate + 2 H+ + NADH | cytosol | 1.2.1.53 | k141_1496_12 or k141_2897_52 | -
OPET decarboxylase | 5-Carboxy-2-oxohept-3-enedioate + H+ => 2-Hydroxyhepta-2-4-dienedioate + CO2 | cytosol | - | k141_103_1 | -
Phenylacetic acid transport via outer membrane porin | Phenylacetic acid [extracellular space] <=> Phenylacetic acid [periplasm] | several | - | k141_1155_25 or k141_2667_20 or k141_74_2 or k141_98_21 | -

Subsystem: Aromatic Acid Breakdown